One subsystem of Lactobacillus crispatus strain UMNLC3 (Tjmoutinho/Lactobacillus), a genome-scale metabolic model of Lactobacillus crispatus: 3 reactions and 3 genes.
The model file names no subsystems; reactions are grouped by the subsystem or pathway that their identifiers have in BiGG, VMH, KEGG or MetaCyc, so a group may be only a fragment of its pathway.

1. L-cysteinylglycine dipeptidase, EC 3.4.11.1, 3.4.11.2, 3.4.11.23
   H2O + Cys-Gly <=> Glycine + L-Cysteine  (cytosol)
   Genes: 47770__SBML_DOTDSBML_DOT__peg_._1240 or 47770__SBML_DOTDSBML_DOT__peg_._612

2. glutathione gamma-glutamylaminopeptidase, EC 2.3.2.2, 3.4.19.13
   L-Glutamate + Cys-Gly => H2O + GSH  (cytosol)

3. Thiosulfate:thiol sulfurtransferase, EC 2.8.1.3
   2 GSH + H2S2O3 <=> H+ + Sulfite + Oxidized glutathione + H2S  (cytosol)
   Genes: 47770__SBML_DOTDSBML_DOT__peg_._124

Genes: 47770__SBML_DOTDSBML_DOT__peg_._1240, 47770__SBML_DOTDSBML_DOT__peg_._612, 47770__SBML_DOTDSBML_DOT__peg_._124

Subsystem: Glutathione metabolism